A KEGG organism pathway
Organism: Salmonella enterica subsp. enterica serovar Newport SL254 (Prokaryotes > Bacteria > Enterobacteria > Salmonella)
Projected from a reference pathway through KEGG orthologs, so not all of it need apply to this organism.

[Reactions]
* Propenoyl-CoA <=> 3-Hydroxypropionyl-CoA. 3-Hydroxypropionyl-CoA <=> Propenoyl-CoA + H2O (R03045, EC 4.2.1.17). Catalysed by 3-hydroxyacyl-CoA dehydrogenase / enoyl-CoA hydratase / 3-hydroxybutyryl-CoA epimerase: fadJ (SNSL254_A2577); 3-hydroxyacyl-CoA dehydrogenase / enoyl-CoA hydratase / 3-hydroxybutyryl-CoA epimerase / enoyl-CoA isomerase: fadB (SNSL254_A4262).
* Oxaloacetate + Propanoyl-CoA <=> 2-Methylcitrate. 2-Methylcitrate + CoA <=> Propanoyl-CoA + Oxaloacetate + H2O (R00931, EC 2.3.3.5). Catalysed by 2-methylcitrate synthase: prpC (SNSL254_A0409).
* 2-Methylcitrate => (Z)-But-2-ene-1,2,3-tricarboxylate. 2-Methylcitrate <=> (Z)-But-2-ene-1,2,3-tricarboxylate + H2O (R04424, EC 4.2.1.79). Catalysed by 2-methylcitrate dehydratase: prpD (SNSL254_A0410).
* (Z)-But-2-ene-1,2,3-tricarboxylate <=> (2S,3R)-3-Hydroxybutane-1,2,3-tricarboxylate. (2S,3R)-3-Hydroxybutane-1,2,3-tricarboxylate <=> (Z)-But-2-ene-1,2,3-tricarboxylate + H2O (R04425, EC 4.2.1.99). Catalysed by aconitate hydratase 2 / 2-methylisocitrate dehydratase: acnB (SNSL254_A0172); aconitate hydratase A / 2-methylisocitrate dehydratase: acnA (SNSL254_A1836).
* (2S,3R)-3-Hydroxybutane-1,2,3-tricarboxylate <=> Succinate. (2S,3R)-3-Hydroxybutane-1,2,3-tricarboxylate <=> Pyruvate + Succinate (R00409, EC 4.1.3.30). Catalysed by isocitrate/methylisocitrate lyase: aceA (SNSL254_A4520); methylisocitrate lyase: prpB (SNSL254_A0408).
* Propanoyl-CoA <=> Propionyladenylate. Propionyladenylate + CoA <=> AMP + Propanoyl-CoA (R00926, EC 6.2.1.1, 6.2.1.17). Catalysed by acetyl-CoA synthetase: acsA (SNSL254_A4621); propionyl-CoA synthetase: prpE (SNSL254_A0411).
* Propionyladenylate <=> Propanoate. ATP + Propanoate <=> Diphosphate + Propionyladenylate (R01354, EC 6.2.1.1, 6.2.1.17). Catalysed by acetyl-CoA synthetase: acsA; propionyl-CoA synthetase: prpE.
* Propanoyl phosphate <=> Propanoyl-CoA. Propanoyl-CoA + Orthophosphate <=> Propanoyl phosphate + CoA (R00921, EC 2.3.1.222, 2.3.1.8). Catalysed by phosphate acetyltransferase: pta (SNSL254_A2524); phosphate propanoyltransferase: SNSL254_A2224.
* 2-Oxobutanoate <=> Propanoyl-CoA. 2-Oxobutanoate + CoA <=> Propanoyl-CoA + Formate (R06987, EC 2.3.1.54). Catalysed by formate C-acetyltransferase: pflB2 (SNSL254_A1006), pflB (SNSL254_A3503).
* Enzyme N6-(dihydrolipoyl)lysine => Enzyme N6-(lipoyl)lysine. Enzyme N6-(dihydrolipoyl)lysine + NAD+ <=> Enzyme N6-(lipoyl)lysine + NADH + H+ (R07618, EC 1.8.1.4). Catalysed by dihydrolipoyl dehydrogenase: lpdA (SNSL254_A0167).
* Propanoate <=> Propanoyl phosphate. ATP + Propanoate <=> ADP + Propanoyl phosphate (R01353, EC 2.7.2.1, 2.7.2.15). Catalysed by acetate kinase: ackA (SNSL254_A2523); propionate kinase: ackA (SNSL254_A3504); propionate kinase: ackA (SNSL254_A2234).
* Propenoyl-CoA => Propanoyl-CoA. Propanoyl-CoA + NADP+ <=> Propenoyl-CoA + NADPH + H+ (R00919, EC 1.3.1.-). Catalysed by acrylyl-CoA reductase (NADPH): SNSL254_A3639.
* beta-Alanine <=> 3-Oxopropanoate. beta-Alanine + 2-Oxoglutarate <=> 3-Oxopropanoate + L-Glutamate (R00908, EC 2.6.1.19). Catalysed by 4-aminobutyrate aminotransferase / (S)-3-amino-2-methylpropionate transaminase / 5-aminovalerate transaminase: gabT (SNSL254_A2989).
* Acetyl-CoA => Malonyl-CoA. ATP + Acetyl-CoA + HCO3- <=> ADP + Orthophosphate + Malonyl-CoA (R00742, EC 6.4.1.2). Catalysed by acetyl-CoA carboxylase, biotin carboxylase subunit: accC (SNSL254_A3643); acetyl-CoA carboxylase carboxyl transferase subunit alpha: accA (SNSL254_A0254); acetyl-CoA carboxylase carboxyl transferase subunit beta: accD (SNSL254_A2554); acetyl-CoA carboxylase biotin carboxyl carrier protein: accB (SNSL254_A3642).
* Succinate <=> Succinyl-CoA. ATP + Succinate + CoA <=> ADP + Orthophosphate + Succinyl-CoA (R00405, EC 6.2.1.5). Catalysed by succinyl-CoA synthetase alpha subunit: SNSL254_A0798; succinyl-CoA synthetase beta subunit: sucC (SNSL254_A0797).
* Glycerone phosphate => Methylglyoxal. Glycerone phosphate <=> Methylglyoxal + Orthophosphate (R01016, EC 4.2.3.3). Catalysed by methylglyoxal synthase: mgsA (SNSL254_A1117).
* Methylglyoxal => Hydroxyacetone. Methylglyoxal + NADPH + H+ <=> Hydroxyacetone + NADP+ (R02528, EC 1.1.1.-). Catalysed by NADP-dependent alcohol dehydrogenase: SNSL254_A3419.
* Hydroxyacetone => Propane-1,2-diol. Propane-1,2-diol + NAD+ <=> Hydroxyacetone + NADH + H+ (R10717, EC 1.1.1.6). Catalysed by glycerol dehydrogenase: SNSL254_A3796, SNSL254_A4440.
* Propane-1,2-diol <=> (S)-Lactaldehyde. Propane-1,2-diol + NAD+ <=> (S)-Lactaldehyde + NADH + H+ (R02257, EC 1.1.1.77). Catalysed by lactaldehyde reductase: fucO (SNSL254_A3196).
* (S)-Lactaldehyde <=> Methylglyoxal. (S)-Lactaldehyde + NAD+ <=> Methylglyoxal + NADH + H+ (R10715, EC 1.1.1.6). Catalysed by glycerol dehydrogenase: SNSL254_A3796, SNSL254_A4440.
* Propane-1,2-diol => Propanal. Propane-1,2-diol <=> Propanal + H2O (R02376, EC 4.2.1.28). Catalysed by propanediol dehydratase large subunit: pduC (SNSL254_A2217); propanediol dehydratase medium subunit: SNSL254_A2218; propanediol dehydratase small subunit: SNSL254_A2219.
* Propanal => Propane-1-ol. Propane-1-ol + NAD+ <=> Propanal + NADH + H+ (R02377, EC 1.1.1.202). Catalysed by 1-propanol dehydrogenase: SNSL254_A2229.
* Propanal => Propanoyl-CoA. Propanal + NAD+ + CoA <=> Propanoyl-CoA + NADH + H+ (R09097, EC 1.2.1.87). Catalysed by propionaldehyde dehydrogenase: SNSL254_A2228.

[Compounds on the reference map, across all species]
Acetyl-CoA; Oxaloacetate; Succinate; Thiamin diphosphate; Malonyl-CoA; Succinyl-CoA; beta-Alanine; Propanoyl-CoA; 2-Oxobutanoate; Glycerone phosphate; Propanoate; (S)-Lactate; 3-Oxopropanoate; (S)-Lactaldehyde; Propanal; Acrylic acid; Methylglyoxal; Propane-1,2-diol; (S)-Methylmalonyl-CoA; Propynoate; Lactoyl-CoA; Propenoyl-CoA; 3-Hydroxypropanoate; (R)-Methylmalonyl-CoA; Methylmalonate; 2-Methylcitrate; beta-Alanyl-CoA; Propanoyl phosphate; (Z)-But-2-ene-1,2,3-tricarboxylate; (2S,3R)-3-Hydroxybutane-1,2,3-tricarboxylate; Hydroxyacetone; 3-Hydroxypropionyl-CoA; Propane-1-ol; Propionyladenylate; 2-Hydroxybutanoic acid; 3-Oxopropionyl-CoA; (S)-Methylmalonate semialdehyde; Enzyme N6-(lipoyl)lysine; Enzyme N6-(dihydrolipoyl)lysine; 2-(alpha-Hydroxypropyl)thiamine diphosphate; Enzyme N6-(S-propyldihydrolipoyl)lysine; 2-Methyl-trans-aconitate

Name of this pathway: Propanoate metabolism - Salmonella enterica subsp. enterica serovar Newport SL254
KEGG pathway see00640
Class: Metabolism > Carbohydrate metabolism

[Modules complete in this genome]
* Methylcitrate cycle (M00982)

[Related pathways]
* Glycolysis / Gluconeogenesis; Citrate cycle (TCA cycle); Glycine, serine and threonine metabolism; Cysteine and methionine metabolism; Valine, leucine and isoleucine degradation; beta-Alanine metabolism; Pyruvate metabolism; C5-Branched dibasic acid metabolism; Pantothenate and CoA biosynthesis
